Cardiolipin Biosynthesis CL(8:0/8:0/16:0/23:0) (SMP0288472)

Organism: Homo sapiens
Category: Metabolite Pathway / Metabolic

Summary
Cardiolipin (CL) is an important component of the inner mitochondrial membrane where it constitutes about 20% of the total lipid composition. It is essential for the optimal function of numerous enzymes that are involved in mitochondrial energy metabolism (Wikipedia). Cardiolipin biosynthesis occurs mainly in the mitochondria, but there also exists an alternative synthesis route for CDP-diacylglycerol that takes place in the endoplasmic reticulum. This second route may supplement this pathway. All membrane-localized enzymes are coloured dark green in the image. First, dihydroxyacetone phosphate (or glycerone phosphate) from glycolysis is used by the cytosolic enzyme glycerol-3-phosphate dehydrogenase [NAD(+)] to synthesize sn-glycerol 3-phosphate. Second, the mitochondrial outer membrane enzyme glycerol-3-phosphate acyltransferase esterifies an acyl-group to the sn-1 position of sn-glycerol 3-phosphate to form 1-acyl-sn-glycerol 3-phosphate (lysophosphatidic acid or LPA). Third, the enzyme 1-acyl-sn-glycerol-3-phosphate acyltransferase converts LPA into phosphatidic acid (PA or 1,2-diacyl-sn-glycerol 3-phosphate) by esterifying an acyl-group to the sn-2 position of the glycerol backbone. PA is then transferred to the inner mitochondrial membrane to continue cardiolipin synthesis. Fourth, magnesium-dependent phosphatidate cytidylyltransferase catalyzes the conversion of PA into CDP-diacylglycerol. Fifth, CDP-diacylglycerol--glycerol-3-phosphate 3-phosphatidyltransferase synthesizes phosphatidylglycerophosphate (PGP). Sixth, phosphatidylglycerophosphatase and protein-tyrosine phosphatase dephosphorylates PGP to form phosphatidylglycerol (PG). Last, cardiolipin synthase catalyzes the synthesis of cardiolipin by transferring a phosphatidyl group from a second CDP-diacylglycerol to PG. It requires a divalent metal cation cofactor.

Reactions among these elements
1. Dihydroxyacetone phosphate + NADH => Glycerol 3-phosphate + NAD; catalyst: Glycerol-3-phosphate dehydrogenase [NAD(+)], cytoplasmic (GPD1)
2. Octanoyl-CoA + Glycerol 3-phosphate => Coenzyme A + LysoPA(8:0/0:0); catalyst: Glycerol-3-phosphate acyltransferase (GPAM)
3. LysoPA(8:0/0:0) + Octanoyl-CoA => Coenzyme A + PA(8:0/8:0); catalyst: 1-Acyl-sn-glycerol-3-phosphate acyltransferase epsilon

Proteins
Glycerol-3-phosphate dehydrogenase [NAD(+)], cytoplasmic (GPD1, P21695); 1-Acyl-sn-glycerol-3-phosphate acyltransferase epsilon (AGPAT5, Q9NUQ2); Phosphatidate cytidylyltransferase 2 (CDS2, O95674); CDP-diacylglycerol--glycerol-3-phosphate 3-phosphatidyltransferase, mitochondrial (PGS1, Q32NB8); Phosphatidylglycerophosphatase and protein-tyrosine phosphatase 1 (PTPMT1, Q8WUK0); Cardiolipin synthase (CRLS1, Q9UJA2); Glycerol-3-phosphate acyltransferase

Genes in the diagram
GPAM

Metabolites
Coenzyme A; Cytidine monophosphate; Cytidine triphosphate; Dihydroxyacetone phosphate; Glycerol 3-phosphate; Hydrogen Ion; LysoPA(8:0/0:0); NAD; NADH; Octanoyl-CoA; PA(8:0/8:0); PG(16:0/16:0); Phosphate; Pyrophosphate; Water

References
PMID 16678169, PMID 21173190, PMID 22409430, PMID 18238778, PMID 24549054, PMID 7772607, PMID 14702039, PMID 17974005